# Degradation of aromatic compounds - Prescottella soli
KEGG pathway psow01220
Organism: Prescottella soli (Prokaryotes > Bacteria > Actinomycetota > Prescottella)
Projected from a reference pathway through KEGG orthologs, so not all of it need apply to this organism.
Only part of this genome's gene assignments is listed here.
Class: Pathway map

[Trans-cinnamate degradation, trans-cinnamate => acetyl-CoA (module M00545, complete in this genome)]
1. trans-Cinnamate => cis-3-(3-Carboxyethenyl)-3,5-cyclohexadiene-1,2-diol. trans-Cinnamate + Oxygen + NADH + H+ <=> cis-3-(3-Carboxyethenyl)-3,5-cyclohexadiene-1,2-diol + NAD+ (R06783, EC 1.14.12.19). Catalysed by 3-phenylpropionate/trans-cinnamate dioxygenase ferredoxin reductase component: ABI214_16520.
2. cis-3-(3-Carboxyethenyl)-3,5-cyclohexadiene-1,2-diol => trans-2,3-Dihydroxycinnamate. cis-3-(3-Carboxyethenyl)-3,5-cyclohexadiene-1,2-diol + NAD+ <=> trans-2,3-Dihydroxycinnamate + NADH + H+ (R06785, EC 1.3.1.87). Catalysed by 2,3-dihydroxy-2,3-dihydrophenylpropionate dehydrogenase: hcaB (ABI214_20515).
3. From the substrate of step 1: trans-Cinnamate => trans-3-Hydroxycinnamate. Reaction R06781.
4. trans-3-Hydroxycinnamate => trans-2,3-Dihydroxycinnamate. Reaction R06787.
5. trans-2,3-Dihydroxycinnamate => 2-Hydroxy-6-ketononatrienedioate. Reaction R06788.
6. 2-Hydroxy-6-ketononatrienedioate => 2-Hydroxy-2,4-pentadienoate. 2-Hydroxy-6-ketononatrienedioate + H2O <=> 2-Hydroxy-2,4-pentadienoate + Fumarate (R06789, EC 3.7.1.14). Catalysed by 2-hydroxy-6-oxonona-2,4-dienedioate hydrolase: ABI214_15970.
7. 2-Hydroxy-2,4-pentadienoate => 4-Hydroxy-2-oxopentanoate. Reaction R02601.
8. 4-Hydroxy-2-oxopentanoate => Acetaldehyde. Acetaldehyde + Pyruvate <=> 4-Hydroxy-2-oxopentanoate (R00750, EC 4.1.3.39). Catalysed by 4-hydroxy 2-oxovalerate aldolase: dmpG (ABI214_10435), dmpG (ABI214_23480).
9. Acetaldehyde => Acetyl-CoA. Acetaldehyde + CoA + NAD+ <=> Acetyl-CoA + NADH + H+ (R00228, EC 1.2.1.10). Catalysed by acetaldehyde dehydrogenase: ABI214_10440.

[Catechol ortho-cleavage, catechol => 3-oxoadipate (module M00568, complete in this genome)]
1. Catechol => cis,cis-Muconate. Reaction R00817.
2. cis,cis-Muconate => (S)-5-Oxo-2,5-dihydrofuran-2-acetate. Reaction R06989.
3. (S)-5-Oxo-2,5-dihydrofuran-2-acetate <=> 2-Oxo-2,3-dihydrofuran-5-acetate (R06990, EC 5.3.3.4). Catalysed by muconolactone D-isomerase: catC (ABI214_06090).
4. 2-Oxo-2,3-dihydrofuran-5-acetate => 3-Oxoadipate. 2-Oxo-2,3-dihydrofuran-5-acetate + H2O <=> 3-Oxoadipate (R02991, EC 3.1.1.24). Catalysed by 3-oxoadipate enol-lactonase / 4-carboxymuconolactone decarboxylase: pcaD (ABI214_21440).

[Further reactions]
  Succinate + 2-Hydroxy-2,4-pentadienoate => 2-Hydroxy-6-oxonona-2,4-diene-1,9-dioate. 2-Hydroxy-2,4-pentadienoate + Succinate <=> 2-Hydroxy-6-oxonona-2,4-diene-1,9-dioate + H2O (R02603, EC 3.7.1.14). Catalysed by 2-hydroxy-6-oxonona-2,4-dienedioate hydrolase: ABI214_15970.
  3,4-Dihydroxybenzoate => 3-Carboxy-cis,cis-muconate. 3,4-Dihydroxybenzoate + Oxygen <=> 3-Carboxy-cis,cis-muconate (R01631, EC 1.13.11.3). Catalysed by protocatechuate 3,4-dioxygenase, alpha subunit: pcaG (ABI214_12390), pcaG (ABI214_21450); protocatechuate 3,4-dioxygenase, beta subunit: pcaH (ABI214_12395), pcaH (ABI214_21455).
  3-Carboxy-cis,cis-muconate => 2-Carboxy-2,5-dihydro-5-oxofuran-2-acetate. 2-Carboxy-2,5-dihydro-5-oxofuran-2-acetate <=> 3-Carboxy-cis,cis-muconate (R03307, EC 5.5.1.2). Catalysed by 3-carboxy-cis,cis-muconate cycloisomerase: pcaB (ABI214_21445).
  2-Carboxy-2,5-dihydro-5-oxofuran-2-acetate => 2-Oxo-2,3-dihydrofuran-5-acetate. 2-Carboxy-2,5-dihydro-5-oxofuran-2-acetate <=> 2-Oxo-2,3-dihydrofuran-5-acetate + CO2 (R03470, EC 4.1.1.44). Catalysed by 3-oxoadipate enol-lactonase / 4-carboxymuconolactone decarboxylase: pcaD.
  4-Hydroxyphenylacetate => 3,4-Dihydroxyphenylacetate. 4-Hydroxyphenylacetate + Oxygen + NADH + H+ <=> 3,4-Dihydroxyphenylacetate + NAD+ + H2O (R02698, EC 1.14.14.9). Catalysed by flavin reductase (NADH): hpaC (ABI214_21100).
  3,4-Dihydroxy-9,10-secoandrosta-1,3,5(10)-triene-9,17-dione => 3-Hydroxy-5,9,17-trioxo-4,5:9,10-disecoandrosta-1(10),2-dien-4-oate. 3,4-Dihydroxy-9,10-secoandrosta-1,3,5(10)-triene-9,17-dione + Oxygen <=> 3-Hydroxy-5,9,17-trioxo-4,5:9,10-disecoandrosta-1(10),2-dien-4-oate (R04597, EC 1.13.11.25). Catalysed by 3,4-dihydroxy-9,10-secoandrosta-1,3,5(10)-triene-9,17-dione 4,5-dioxygenase: hsaC (ABI214_10410), bphC (ABI214_15740), bphC (ABI214_17980).
  2-Chloromaleylacetate => 2-Maleylacetate. 2-Chloromaleylacetate + NADH <=> 2-Maleylacetate + NAD+ + Cl- (R05355, EC 1.3.1.32). Catalysed by maleylacetate reductase: ABI214_07980.
  Phenanthrene-3,4-diol => 2-Hydroxy-2H-benzo[h]chromene-2-carboxylate. Phenanthrene-3,4-diol + Oxygen <=> 2-Hydroxy-2H-benzo[h]chromene-2-carboxylate (R05650, EC 1.13.11.-). Catalysed by extradiol dioxygenase: ABI214_10630.
  Phenylpropanoate => cis-3-(Carboxy-ethyl)-3,5-cyclo-hexadiene-1,2-diol. Phenylpropanoate + Oxygen + NADH + H+ <=> cis-3-(Carboxy-ethyl)-3,5-cyclo-hexadiene-1,2-diol + NAD+ (R06782, EC 1.14.12.19). Catalysed by 3-phenylpropionate/trans-cinnamate dioxygenase ferredoxin reductase component: ABI214_16520.
  cis-3-(Carboxy-ethyl)-3,5-cyclo-hexadiene-1,2-diol => 3-(2,3-Dihydroxyphenyl)propanoate. cis-3-(Carboxy-ethyl)-3,5-cyclo-hexadiene-1,2-diol + NAD+ <=> 3-(2,3-Dihydroxyphenyl)propanoate + NADH + H+ (R06784, EC 1.3.1.87). Catalysed by 2,3-dihydroxy-2,3-dihydrophenylpropionate dehydrogenase: hcaB.
  1-Hydroxymethylnaphthalene => 1-Naphthaldehyde. 1-Hydroxymethylnaphthalene + NAD+ <=> 1-Naphthaldehyde + NADH + H+ (R06917, EC 1.1.1.1). Catalysed by S-(hydroxymethyl)glutathione dehydrogenase / alcohol dehydrogenase: ABI214_08190; alcohol dehydrogenase, propanol-preferring: ABI214_25060.
  (2-Naphthyl)methanol => 2-Naphthaldehyde. (2-Naphthyl)methanol + NAD+ <=> 2-Naphthaldehyde + NADH + H+ (R06927, EC 1.1.1.1). Catalysed by S-(hydroxymethyl)glutathione dehydrogenase / alcohol dehydrogenase: ABI214_08190; alcohol dehydrogenase, propanol-preferring: ABI214_25060.
  2-Bromomaleylacetate => 2-Maleylacetate. 2-Bromomaleylacetate + NADH + H+ <=> 2-Maleylacetate + NAD+ + Bromide (R07781, EC 1.3.1.32). Catalysed by maleylacetate reductase: ABI214_07980.

[Modules complete in this genome]
  Trans-cinnamate degradation, trans-cinnamate => acetyl-CoA (M00545)
  Catechol ortho-cleavage, catechol => 3-oxoadipate (M00568)
